Heparan sulfate degradation in Homo sapiens
Subsystem of ecModel_batch (SysBioChalmers/EnzymeConstrained_humanModels), a genome-scale metabolic model of Homo sapiens. It holds 32 reactions and 11 genes.

- H2O [lysosome] + heparan sulfate proteoglycan [lysosome] + 7.9365e-05 prot_Q9Y251 [extracellular] → [protein]-L-serine [lysosome] + heparan sulfate, free chain [lysosome]. (No1), encoded by HPSE.
- H2O [lysosome] + heparan sulfate, free chain [lysosome] + 0.00018077 prot_P15586 [extracellular] → H+ [lysosome] + heparan sulfate, degradation product 1 [lysosome] + sulfate [lysosome]. (No1), encoded by GNS.
- H2O [lysosome] + heparan sulfate, degradation product 1 [lysosome] + 7.0146e-10 prot_P51688 [extracellular] → H+ [lysosome] + heparan sulfate, degradation product 2 [lysosome] + sulfate [lysosome]. (No1), encoded by SGSH.
- acetyl-CoA [cytosol] + heparan sulfate, degradation product 2 [lysosome] + 1.198e-05 prot_Q68CP4 [extracellular] → CoA [cytosol] + H+ [lysosome] + heparan sulfate, degradation product 3 [lysosome]. (No1), encoded by HGSNAT.
- H2O [lysosome] + heparan sulfate, degradation product 3 [lysosome] + 5.256e-05 prot_P54802 [extracellular] → heparan sulfate, degradation product 4 [lysosome] + N-acetylglucosamine [lysosome]. (No1), encoded by NAGLU.
- H2O [lysosome] + heparan sulfate, degradation product 4 [lysosome] + 0.00033467 prot_P35475 [extracellular] → heparan sulfate, degradation product 5 [lysosome] + L-iduronic acid [lysosome]. (No1), encoded by IDUA.
- H2O [lysosome] + heparan sulfate, degradation product 5 [lysosome] + 0.00018077 prot_P15586 [extracellular] → H+ [lysosome] + heparan sulfate, degradation product 6 [lysosome] + sulfate [lysosome]. (No1), encoded by GNS.
- H2O [lysosome] + heparan sulfate, degradation product 6 [lysosome] + 7.0146e-10 prot_P51688 [extracellular] → H+ [lysosome] + heparan sulfate, degradation product 7 [lysosome] + sulfate [lysosome]. (No1), encoded by SGSH.
- acetyl-CoA [cytosol] + heparan sulfate, degradation product 7 [lysosome] + 1.198e-05 prot_Q68CP4 [extracellular] → CoA [cytosol] + H+ [lysosome] + heparan sulfate, degradation product 8 [lysosome]. (No1), encoded by HGSNAT.
- H2O [lysosome] + heparan sulfate, degradation product 8 [lysosome] + 5.256e-05 prot_P54802 [extracellular] → heparan sulfate, degradation product 9 [lysosome] + N-acetylglucosamine [lysosome]. (No1), encoded by NAGLU.
- H2O [lysosome] + heparan sulfate, degradation product 9 [lysosome] + 1.0064e-06 prot_P08236 [extracellular] → glucuronate [lysosome] + heparan sulfate, degradation product 10 [lysosome]. (No1), encoded by GUSB.
- H2O + heparan sulfate, degradation product 10 → H+ + heparan sulfate, degradation product 11 + sulfate in the lysosome. HMR_7236, no gene assigned.
- H2O [lysosome] + heparan sulfate, degradation product 11 [lysosome] + 0.00018077 prot_P15586 [extracellular] → H+ [lysosome] + heparan sulfate, degradation product 12 [lysosome] + sulfate [lysosome]. (No1), encoded by GNS.
- H2O [lysosome] + heparan sulfate, degradation product 12 [lysosome] + 7.0146e-10 prot_P51688 [extracellular] → H+ [lysosome] + heparan sulfate, degradation product 13 [lysosome] + sulfate [lysosome]. (No1), encoded by SGSH.
- acetyl-CoA [cytosol] + heparan sulfate, degradation product 13 [lysosome] + 1.198e-05 prot_Q68CP4 [extracellular] → CoA [cytosol] + H+ [lysosome] + heparan sulfate, degradation product 14 [lysosome]. (No1), encoded by HGSNAT.
- H2O [lysosome] + heparan sulfate, degradation product 14 [lysosome] + 5.256e-05 prot_P54802 [extracellular] → heparan sulfate, degradation product 15 [lysosome] + N-acetylglucosamine [lysosome]. (No1), encoded by NAGLU.
- H2O [lysosome] + heparan sulfate, degradation product 15 [lysosome] + 1.2569e-06 prot_P22304 [extracellular] → H+ [lysosome] + heparan sulfate, degradation product 16 [lysosome] + sulfate [lysosome]. (No1), encoded by IDS.
- H2O [lysosome] + heparan sulfate, degradation product 16 [lysosome] + 0.00033467 prot_P35475 [extracellular] → heparan sulfate, degradation product 17 [lysosome] + L-iduronic acid [lysosome]. (No1), encoded by IDUA.
- H2O + heparan sulfate, degradation product 17 → H+ + heparan sulfate, degradation product 18 + sulfate in the lysosome. HMR_7243, no gene assigned.
- H2O [lysosome] + heparan sulfate, degradation product 18 [lysosome] + 7.0146e-10 prot_P51688 [extracellular] → H+ [lysosome] + heparan sulfate, degradation product 19 [lysosome] + sulfate [lysosome]. (No1), encoded by SGSH.
- acetyl-CoA [cytosol] + heparan sulfate, degradation product 19 [lysosome] + 1.198e-05 prot_Q68CP4 [extracellular] → CoA [cytosol] + H+ [lysosome] + heparan sulfate, degradation product 20 [lysosome]. (No1), encoded by HGSNAT.
- H2O [lysosome] + heparan sulfate, degradation product 20 [lysosome] + 5.256e-05 prot_P54802 [extracellular] → heparan sulfate, degradation product 21 [lysosome] + N-acetylglucosamine [lysosome]. (No1), encoded by NAGLU.
- H2O [lysosome] + heparan sulfate, degradation product 21 [lysosome] + 1.2569e-06 prot_P22304 [extracellular] → H+ [lysosome] + heparan sulfate, degradation product 22 [lysosome] + sulfate [lysosome]. (No1), encoded by IDS.
- H2O [lysosome] + heparan sulfate, degradation product 22 [lysosome] + 0.00033467 prot_P35475 [extracellular] → heparan sulfate, degradation product 23 [lysosome] + L-iduronic acid [lysosome]. (No1), encoded by IDUA.
- H2O + heparan sulfate, degradation product 23 → H+ + heparan sulfate, degradation product 24 + sulfate in the lysosome. HMR_7249, no gene assigned.
- H2O [lysosome] + heparan sulfate, degradation product 24 [lysosome] + 5.256e-05 prot_P54802 [extracellular] → heparan sulfate, degradation product 25 [lysosome] + N-acetylglucosamine [lysosome]. (No1), encoded by NAGLU.
- H2O [lysosome] + hyaluronate [lysosome] + 1.0064e-06 prot_P08236 [extracellular] → glucuronate [lysosome] + hyaluronan degradation product 1 [lysosome]. (No1), encoded by GUSB.
- H2O + hyaluronan degradation product 1 → pmet_HMR_7572 in the lysosome. (arm), encoded by HEXB or HEXD or HEXA.
- 2.0032e-07 prot_P07686 [extracellular] + pmet_HMR_7572 [lysosome] → hyaluronan biosynthesis, precursor 1 [lysosome] + N-acetylglucosamine [lysosome]. (No1), encoded by HEXB.
- 2 H2O [lysosome] + hyaluronan biosynthesis, precursor 1 [lysosome] + 1.0064e-06 prot_P08236 [extracellular] → glucuronate [lysosome] + N-acetylglucosamine [lysosome]. (No1), encoded by GUSB.
- 2.0032e-07 prot_Q8WVB3 [extracellular] + pmet_HMR_7572 [lysosome] → hyaluronan biosynthesis, precursor 1 [lysosome] + N-acetylglucosamine [lysosome]. (No2), encoded by HEXD.
- 2.0032e-07 prot_P06865 [extracellular] + pmet_HMR_7572 [lysosome] → hyaluronan biosynthesis, precursor 1 [lysosome] + N-acetylglucosamine [lysosome]. (No3), encoded by HEXA.

Genes: HPSE, GNS, SGSH, HGSNAT, NAGLU, IDUA, GUSB, IDS, HEXB, HEXD, HEXA